MEint1953Balanced (celawson87/reverseEcology): Branched-Chain Amino Acid Biosynthesis|Leucine Biosynthesis
Organism: an organism or community that the file does not name
4 reactions and 4 genes.

1. 3-Carboxy-3-hydroxy-4-methylpentanoate 3-methyl-2-oxobutanoate-lyase, EC 2.3.3.13, 4.1.3.12
   CoA + H+ + 2-Isopropylmalate => Acetyl-CoA + H2O + 3-Methyl-2-oxobutanoate  (cytoplasm)
   Genes: kb|g.236103.CDS.804

2. 3-Isopropylmalate:NAD+ oxidoreductase, EC 1.1.1.85
   NAD + 3-Isopropylmalate <=> H+ + NADH + 2-isopropyl-3-oxosuccinate  (cytoplasm)
   Genes: kb|g.236103.CDS.798

3. 2-Isopropylmalate hydro-lyase, EC 4.2.1.33
   2-Isopropylmalate <=> H2O + 2-Isopropylmaleate  (cytoplasm)
   Genes: kb|g.236103.CDS.803 or kb|g.236103.CDS.802

4. 3-Isopropylmalate hydro-lyase, EC 4.2.1.33
   3-Isopropylmalate <=> H2O + 2-Isopropylmaleate  (cytoplasm)
   Genes: kb|g.236103.CDS.802 and kb|g.236103.CDS.803

Genes: kb|g.236103.CDS.804, kb|g.236103.CDS.798, kb|g.236103.CDS.803, kb|g.236103.CDS.802